# Shigellosis - Salmonella enterica subsp. enterica serovar Typhimurium UK-1
KEGG pathway sej05131
Organism: Salmonella enterica subsp. enterica serovar Typhimurium UK-1 (Prokaryotes > Bacteria > Enterobacteria > Salmonella)
The steps and any description are KEGG's general ones. This genome's genes are matched to them by orthology.
Class: Human Diseases > Infectious disease: bacterial

Interactions and regulation (reference wiring, genes placed by orthology)
  sopB activates 1-Phosphatidyl-1D-myo-inositol 5-phosphate.

Genes
  fliC (STMUK_1938): flagellin [K02406]
  fljB (STMUK_2759): flagellin [K02406]
  ssaG (STMUK_1372): type III secretion system apparatus protein [K03221]
  prgI (STMUK_2862): needle complex major subunit [K03221]
  bcfA (STMUK_0021): major type 1 subunit fimbrin (pilin) [K07345]
  bcfE (STMUK_0025): major type 1 subunit fimbrin (pilin) [K07345]
  stiA (STMUK_0179): major type 1 subunit fimbrin (pilin) [K07345]
  stbA (STMUK_0346): putative fimbrial major subunit [K07345]
  fimA (STMUK_0550): fimbrin [K07345]
  lpfE (STMUK_3623): major type 1 subunit fimbrin (pilin) [K07345]
  lpfA (STMUK_3627): major type 1 subunit fimbrin (pilin) [K07345]
  sthE (STMUK_4578): major type 1 subunit fimbrin (pilin) [K07345]
  STMUK_4582: major type 1 subunit fimbrin (pilin) [K07345]
  sopB (STMUK_1060): secreted effector protein [K13085; EC 3.1.3.78]
  sipA (STMUK_2871): secreted effector protein [K13284]
  sipB (STMUK_2874): translocation machinery component [K13285]
  sipC (STMUK_2873): translocation machinery component [K13286]
  sipD (STMUK_2872): translocation machinery component [K13287]
  spvC (STMUK_p013): Salmonella plasmid virulence: hydrophilic protein [K13450; EC 4.2.3.-]
  prgJ (STMUK_2861): needle complex minor subunit [K22487]
